Sulfur metabolism in Escherichia coli MS 45 1
Subsystem of AGORA2 Escherichia coli MS 45 1, a genome-scale metabolic model of Escherichia coli MS 45 1, version 2.01. It holds 15 reactions and 24 genes.

1. S-Alkyl-L-cysteine S-oxide alkyl-sulfenate-lyase (ACOASL)
   S-Alkyl-L-cysteine S-oxide <-> 2-aminoacrylic acid + Alkyl sulfenate  (cytosol)
   Genes: WP_001537474.1 or HMPREF9531_RS20605

2. Adenosine phosphosulfate reductase (Menaquinol) (APSRmq), EC 1.8.4.8
   Menaquinol 8 + Phosphoadenosine phosphosulfate -> 2 H+ + Menaquinone 8 + adenosine 3,5-bismonophosphate(4-) + Sulfite  (cytosol)
   Genes: 749528.3.1293_12.peg

3. 3-Phosphoadenylylsulfate:triglucosyl-1-O-alkyl-2-O-acylglycerol 6-sulfotransferase (TGAAGST)
   alpha-D-Glucosyl-1,6-alpha-D-glucosyl-1,6-alpha-D-glucosyl-1,3-1-O- alkyl-2-O-acylglycerol + Phosphoadenosine phosphosulfate <-> 6-Sulfo-alpha-D-glucosyl-1,6-alpha-D-glucosyl-1,6-alpha-D-glucosyl- 1,3-1-O-alkyl-2-O-acylglycerol + H+ + adenosine 3,5-bismonophosphate(4-)  (cytosol)
   Genes: WP_000459865.1

4. sulfite reductase (NADPH2) (SULRi), EC 1.8.1.2
   5 H+ + 3 NADPH + Sulfite -> 3 H2O + Hydrogen sulfide + 3 NADP+  (cytosol)
   Genes: 749528.3.1291_15.peg or 749528.3.1292_14.peg

5. Thiosulfate thiol sulfurtransferase (TSULST)
   2 Reduced glutathione + thiosulfate(2-) <-> Oxidized glutathione + Hydrogen sulfide + Sulfite  (cytosol)
   Genes: WP_000144571.1
   MetaNetX MNXR84885

6. Thiosulfate Sulfurtransferase (THSFST), EC 2.8.1.1
   hydrogen cyanide + thiosulfate(2-) <-> H+ + Sulfite + thiocyanate  (cytosol)
   Genes: HMPREF9531_RS08880
   MetaNetX MNXR68599

7. thiol-containing-reductant:hydroperoxide oxidoreductase (H2O2OR)
   2 Aryl thiol + Hydroperoxide <-> H2O + alcohol + Oxidized thiol-containing reductant (R-S-S-R)  (cytosol)
   Genes: WP_000152307.1 or WP_001068682.1

8. 2-mercaptoethanesulfonate,acetoacetate:NADP+ oxidoreductase (MESAAOR)
   Acetoacetate + Coenzyme M + NADP+ <-> CO2 + NADPH + 2-(2-Oxopropylthio)ethanesulfonate  (cytosol)
   Genes: WP_024198912.1

9. S-Methyl-3-phospho-1-thio-D-glycerate phosphohydrolase (MPTGPH)
   H2O + S-Methyl-3-phospho-1-thio-D-glycerate <-> H+ + S-Methyl-1-thio-D-glycerate + phosphate  (cytosol)
   Genes: HMPREF9531_RS19255 or WP_001031712.1

10. Sulfoacetaldehyde acetyltransferase (SACALDACT), EC 2.3.3.15
   phosphate + Sulfoacetaldehyde -> Acetyl phosphate + H+ + Sulfite  (cytosol)
   Genes: WP_001285915.1 or HMPREF9531_RS16095

11. Sulfate adenyltransferase (SADT2), EC 2.7.7.4
   ATP + GTP + H2O + sulfate -> 5-adenylyl sulfate(2-) + GDP + phosphate + Diphosphate  (cytosol)
   Genes: HMPREF9531_RS17090 and (WP_000372397.1 or HMPREF9531_RS17095)
   MetaNetX MNXR69878

12. Taurine dioxygenase (TAUDO), EC 1.14.11.17
   2-Oxoglutarate + O2 + Taurine -> Aminoacetaldehyde + CO2 + H+ + Sulfite + Succinate  (cytosol)
   Genes: HMPREF9531_RS06300
   MetaNetX MNXR69939

13. FMN-dependent monooxygenase taurine (TFMO2)
   Reduced FMN + O2 + Taurine -> Aminoacetaldehyde + FMN + H2O + H+ + Sulfite  (cytosol)
   Genes: WP_000055976.1 or HMPREF9531_RS15755
   MetaNetX MNXR82821

14. AMP,sulfite:thioredoxin-disulfide oxidoreductase(adenosine-5-phosphosulfate-forming) (PAAMOR), EC 1.8.4.10
   H2O + Phosphoadenosine phosphosulfate + Reduced thioredoxin -> AMP + 2 H+ + phosphate + Sulfite + Oxidized thioredoxin  (cytosol)
   Genes: HMPREF9531_RS17110 and unknown gene
   MetaNetX MNXR81713

15. Thioredoxin reductase (EC 1.8.1.9) (TRDRr)
   H+ + NADPH + Oxidized thioredoxin <-> NADP+ + Reduced thioredoxin  (cytosol)
   Genes: HMPREF9531_RS15530 or WP_001182766.1
   MetaNetX MNXR84310

Genes: WP_001537474.1, HMPREF9531_RS20605, 749528.3.1293_12.peg, WP_000152307.1, WP_001068682.1, WP_024198912.1, HMPREF9531_RS19255, WP_001031712.1, HMPREF9531_RS17110, WP_001285915.1, HMPREF9531_RS16095, HMPREF9531_RS17090, WP_000372397.1, HMPREF9531_RS17095, 749528.3.1291_15.peg, 749528.3.1292_14.peg, HMPREF9531_RS06300, WP_000055976.1, HMPREF9531_RS15755, WP_000459865.1, HMPREF9531_RS08880, HMPREF9531_RS15530, WP_001182766.1, WP_000144571.1